Path2Models BMID000000140210: Benzoxazinoid biosynthesis
Organism: Streptomyces scabies (strain 87.22)
1 reaction and 3 genes.
The model assigns no subsystems; reactions are grouped by the KEGG pathway of their KEGG reaction, so a group may be only a fragment of its pathway. Arrows are two-way because the pipeline did not curate directions.

reaction | equation | compartment | EC | gene rule | PMID
MNXR5141_i: (1S,2R)-1-C-(indol-3-yl)glycerol 3-phosphate D-glyceraldehyde-3-phosphate-lyase | indole + D-glyceraldehyde 3-phosphate <-> (1S,2R)-1-C-(indol-3-yl)glycerol 3-phosphate(2-) | intracellular | 4.1.2.8, 4.2.1.20 | SCAB_68511 or MetaCyc_GJ76_6705_MONOMER or MetaCyc_GJ76_6706_MONOMER | -